Pathway: Sulfur cycle - Pseudomonas serboccidentalis
KEGG pathway plis01320
Organism: Pseudomonas serboccidentalis (Prokaryotes > Bacteria > other Gammaproteobacteria > Pseudomonas)
Projected from a reference pathway through KEGG orthologs, so not all of it need apply to this organism.
Only part of this genome's gene assignments is listed here.
Class: Pathway map

## Assimilatory sulfate reduction, sulfate => H2S (module M00176, complete in this genome)
(1) Sulfate => Adenylyl sulfate. ATP + Sulfate <=> Diphosphate + Adenylyl sulfate (R00529, EC 2.7.7.4). Catalysed by bifunctional enzyme CysN/CysC: cysN (NN484_01010); sulfate adenylyltransferase subunit 2: cysD (NN484_01005).
(2) Adenylyl sulfate => 3'-Phosphoadenylyl sulfate. ATP + Adenylyl sulfate <=> ADP + 3'-Phosphoadenylyl sulfate (R00509, EC 2.7.1.25). Catalysed by adenylylsulfate kinase: cysC (NN484_14690), cysC (NN484_16570); bifunctional enzyme CysN/CysC: cysN.
(3) 3'-Phosphoadenylyl sulfate => Sulfite. Reaction R02021.
(4) Sulfite => Hydrogen sulfide. Reaction R00858 or R00859.

## Modules complete in this genome
- Assimilatory sulfate reduction, sulfate => H2S (M00176)
